# Metabolic pathways - Phytohabitans flavus (part 8 of 9)
KEGG pathway pfla01100
Organism: Phytohabitans flavus (Prokaryotes > Bacteria > Actinomycetota > Phytohabitans)
Derived from the reference map by orthology, which does not show that the pathway is active here.

## Further reactions
- D-Glucarate <=> 2-Dehydro-3-deoxy-D-glucarate. D-Glucarate <=> 2-Dehydro-3-deoxy-D-glucarate + H2O (R08056, EC 4.2.1.40). Catalysed by glucarate dehydratase: Pflav_034770, Pflav_043870.
- L-Xylulose <=> L-Xylulose 1-phosphate. ATP + L-Xylulose <=> ADP + L-Xylulose 1-phosphate (R01902, EC 2.7.1.5). Catalysed by rhamnulokinase: Pflav_090030.
- L-Arabinose <=> L-Ribulose (R01761, EC 5.3.1.4). Catalysed by L-arabinose isomerase: araA_1 (Pflav_023420), araA_2 (Pflav_042680).
- O-Succinyl-L-homoserine <=> 2-Oxobutanoate. O-Succinyl-L-homoserine + H2O <=> 2-Oxobutanoate + Succinate + Ammonia (R00999, EC 2.5.1.48). Catalysed by cystathionine gamma-synthase: Pflav_062430.
- O-Succinyl-L-homoserine <=> L-Homocysteine. O-Succinyl-L-homoserine + Hydrogen sulfide <=> L-Homocysteine + Succinate (R01288, EC 2.5.1.48). Catalysed by cystathionine gamma-synthase: Pflav_062430.
- Adenosyl cobyrinate hexaamide <=> Adenosyl cobinamide. Adenosyl cobyrinate hexaamide + (R)-1-Aminopropan-2-ol <=> Adenosyl cobinamide + H2O (R05226, EC 3.5.1.90). Catalysed by adenosylcobinamide hydrolase: Pflav_067840.
- Indole-3-acetaldehyde <=> Indole-3-acetate. Indole-3-acetaldehyde + NAD+ + H2O <=> Indole-3-acetate + NADH + H+ (R02678, EC 1.2.1.3). Catalysed by aldehyde dehydrogenase (NAD+): Pflav_012210, Pflav_043120, Pflav_063970, Pflav_063980.
- (Indol-3-yl)acetamide <=> Indole-3-acetate. (Indol-3-yl)acetamide + H2O <=> Indole-3-acetate + Ammonia (R03096, EC 3.5.1.4). Catalysed by amidase: Pflav_016320, Pflav_023940, Pflav_045050, Pflav_045060, Pflav_046320, Pflav_046330, Pflav_051940, Pflav_062410, Pflav_083870.
- Phenylacetyl-CoA <=> Phenylacetic acid. Phenylacetyl-CoA + H2O <=> Phenylacetic acid + CoA (R09840, EC 3.1.2.-). Catalysed by acyl-CoA thioesterase: paaI (Pflav_031110).
- L-Formylkynurenine <=> Formylanthranilate. L-Formylkynurenine + H2O <=> Formylanthranilate + L-Alanine (R03936, EC 3.7.1.3). Catalysed by kynureninase: kynU, Pflav_083860.
- Anthranilate <=> L-Kynurenine. L-Kynurenine + H2O <=> Anthranilate + L-Alanine (R00987, EC 3.7.1.3). Catalysed by kynureninase: kynU, Pflav_083860.
- 3-Hydroxyanthranilate <=> Cinnavalininate. 2 3-Hydroxyanthranilate + 4 Oxygen <=> Cinnavalininate + 2 Superoxide + 2 Hydrogen peroxide + 2 H+ (R02670, EC 1.11.1.21, 1.11.1.6). Catalysed by catalase: katE (Pflav_044290); catalase-peroxidase: Pflav_072770.
- Nicotinate D-ribonucleotide <=> Nicotinate. Nicotinate D-ribonucleotide + Diphosphate + ADP + Orthophosphate <=> Nicotinate + 5-Phospho-alpha-D-ribose 1-diphosphate + ATP + H2O + H+ (R01724, EC 6.3.4.21). Catalysed by nicotinate phosphoribosyltransferase: pncB (Pflav_060800).
- Nicotinate <=> Nicotinamide. Nicotinamide + H2O <=> Nicotinate + Ammonia (R01268, EC 3.5.1.19). Catalysed by nicotinamidase/pyrazinamidase: Pflav_060810.
- Nicotinate <=> 6-Hydroxynicotinate. Nicotinate + NADP+ + H2O <=> 6-Hydroxynicotinate + NADPH + H+ (R01720, EC 1.17.1.5). Catalysed by nicotinate dehydrogenase FAD-subunit: Pflav_072710; nicotinate dehydrogenase medium molybdopterin subunit: Pflav_009980, Pflav_036150, Pflav_072730.
- Nicotinate D-ribonucleotide <=> Deamino-NAD+. Deamino-NAD+ + H2O <=> AMP + Nicotinate D-ribonucleotide (R03004, EC 3.6.1.22). Catalysed by NAD+ diphosphatase: Pflav_062560.
- Nicotinate D-ribonucleotide <=> Nicotinate D-ribonucleoside. Nicotinate D-ribonucleotide + H2O <=> Nicotinate D-ribonucleoside + Orthophosphate (R03346, EC 3.1.3.5). Catalysed by 5'-nucleotidase: Pflav_018250, Pflav_078980; 5'-nucleotidase: Pflav_049020; 5'/3'-nucleotidase: surE.
- Nicotinate D-ribonucleoside <=> Nicotinate. Nicotinate D-ribonucleoside + Orthophosphate <=> Nicotinate + alpha-D-Ribose 1-phosphate + H+ (R02295, EC 2.4.2.1). Catalysed by purine-nucleoside phosphorylase: deoD.
- NAD+ <=> NADP+. ATP + NAD+ <=> ADP + NADP+ (R00104, EC 2.7.1.23). Catalysed by NAD+ kinase: nadK2 (Pflav_007790), Pflav_021910, nadK (Pflav_050690).
- NAD+ <=> NADP+. NADPH + NAD+ <=> NADP+ + NADH (R00112, EC 1.6.1.1). Catalysed by NAD(P) transhydrogenase: udhA (Pflav_050760).
- NAD+ <=> Nicotinamide. NAD+ + Histone N6-acetyl-L-lysine + H2O <=> Nicotinamide + Histone-L-lysine + O-Acetyl-ADP-ribose + H+ (R10633, EC 2.3.1.286). Catalysed by NAD-dependent protein deacetylase/lipoamidase: cobB1 (Pflav_044840).
- NAD+ <=> Nicotinamide. NAD+ + Protein N6-acetyl-L-lysine + H2O <=> Nicotinamide + Protein lysine + O-Acetyl-ADP-ribose + H+ (R10634, EC 2.3.1.286). Catalysed by NAD-dependent protein deacetylase/lipoamidase: cobB1.
- dGDP <=> dGTP. dGTP + Pyruvate <=> dGDP + Phosphoenolpyruvate (R01858, EC 2.7.1.40). Catalysed by pyruvate kinase: Pflav_003930.
- dGDP <=> dGMP. ATP + dGMP <=> ADP + dGDP (R02090, EC 2.7.4.8). Catalysed by guanylate kinase: gmk.
- dCDP <=> dCMP. ATP + dCMP <=> ADP + dCDP (R01665, EC 2.7.4.25). Catalysed by CMP/dCMP kinase: cmk.
- Links Enzyme N6-(lipoyl)lysine + 4-Methyl-2-oxopentanoate and [Dihydrolipoyllysine-residue (2-methylpropanoyl)transferase] S-(3-methylbutanoyl)dihydrolipoyllysine. 4-Methyl-2-oxopentanoate + Enzyme N6-(lipoyl)lysine <=> [Dihydrolipoyllysine-residue (2-methylpropanoyl)transferase] S-(3-methylbutanoyl)dihydrolipoyllysine + CO2 (R01702, EC 1.2.4.4). Catalysed by 2-oxoisovalerate dehydrogenase E1 component subunit alpha: Pflav_022340, pdhA; 2-oxoisovalerate dehydrogenase E1 component subunit beta: Pflav_022360, pdhB; 2-oxoisovalerate dehydrogenase E1 component: Pflav_054400.
- 1,4-beta-D-Mannan <=> D-Mannose. 1,4-beta-D-Mannan + (n-1) H2O <=> n D-Mannose (R01332, EC 3.2.1.78). Catalysed by mannan endo-1,4-beta-mannosidase: Pflav_022780, Pflav_035650.
- GDP-mannose <=> 2-(alpha-D-Mannosyl)-3-phosphoglycerate. GDP-mannose + 3-Phospho-D-glycerate <=> GDP + 2-(alpha-D-Mannosyl)-3-phosphoglycerate (R05768, EC 2.4.1.217). Catalysed by mannosyl-3-phosphoglycerate synthase: Pflav_085120.
- L-Alanine <=> Pyruvate. L-Alanine + NAD+ + H2O <=> Pyruvate + Ammonia + NADH + H+ (R00396, EC 1.4.1.1). Catalysed by alanine dehydrogenase: Pflav_008460.
- L-Alanine <=> D-Alanine (R00401, EC 5.1.1.1). Catalysed by alanine racemase: alr_1 (Pflav_001150), alr_2 (Pflav_078490).
- Formate <=> CO2. Formate + NAD+ <=> H+ + CO2 + NADH (R00519, EC 1.17.1.9). Catalysed by formate dehydrogenase: Pflav_032170; formate dehydrogenase major subunit: Pflav_028180, Pflav_032390; formate dehydrogenase iron-sulfur subunit: Pflav_028170, Pflav_032400; formate dehydrogenase subunit delta: Pflav_032380; formate dehydrogenase subunit gamma: Pflav_032410.
- Formyl-CoA + Oxalate <=> Oxalyl-CoA + Formate. Formyl-CoA + Oxalate <=> Formate + Oxalyl-CoA (R07290, EC 2.8.3.16). Catalysed by formyl-CoA transferase: frc (Pflav_032290).
- L-Citrulline <=> L-Arginine. L-Arginine + H2O <=> L-Citrulline + Ammonia (R00552, EC 3.5.3.6). Catalysed by arginine deiminase: arcA (Pflav_070840).
- 4-Guanidinobutanamide <=> 4-Guanidinobutanoate. 4-Guanidinobutanamide + H2O <=> 4-Guanidinobutanoate + Ammonia (R03180, EC 3.5.1.4). Catalysed by amidase: Pflav_016320, Pflav_023940, Pflav_045050, Pflav_045060, Pflav_046320, Pflav_046330, Pflav_051940, Pflav_062410, Pflav_083870.
- 4-Guanidinobutanoate <=> 4-Aminobutanoate. 4-Guanidinobutanoate + H2O <=> 4-Aminobutanoate + Urea (R01990, EC 3.5.3.7). Catalysed by guanidinobutyrase: Pflav_061910.
- D-Arginine <=> 5-Guanidino-2-oxopentanoate. D-Arginine + H2O + Oxygen <=> 5-Guanidino-2-oxopentanoate + Ammonia + Hydrogen peroxide (R02923, EC 1.4.3.3). Catalysed by D-amino-acid oxidase: Pflav_048460.
- Indole <=> L-Tryptophan. L-Serine + Indole <=> L-Tryptophan + H2O (R00674, EC 4.2.1.20). Catalysed by tryptophan synthase alpha chain: trpA; tryptophan synthase beta chain: Pflav_003700.
- Pyridoxal phosphate <=> Pyridoxamine phosphate. Pyridoxamine phosphate + H2O + Oxygen <=> Pyridoxal phosphate + Ammonia + Hydrogen peroxide (R00277, EC 1.4.3.5). Catalysed by pyridoxamine 5'-phosphate oxidase: pdxH.
- D-Gluconic acid <=> D-Glucono-1,5-lactone. D-Glucono-1,5-lactone + H2O <=> D-Gluconic acid (R01519, EC 3.1.1.17). Catalysed by gluconolactonase: Pflav_025420, Pflav_026140, Pflav_045630.
- D-Gluconic acid <=> 6-Phospho-D-gluconate. ATP + D-Gluconic acid <=> ADP + 6-Phospho-D-gluconate (R01737, EC 2.7.1.12). Catalysed by gluconokinase: Pflav_048230.
- O-Phospho-L-serine <=> L-Cysteine. O-Phospho-L-serine + Hydrogen sulfide <=> L-Cysteine + Orthophosphate (R07274, EC 2.5.1.47). Catalysed by cysteine synthase: Pflav_073950.
- Tryptamine <=> Indole-3-acetaldehyde. Tryptamine + H2O + Oxygen <=> Indole-3-acetaldehyde + Ammonia + Hydrogen peroxide (R02173, EC 1.4.3.4). Catalysed by monoamine oxidase: Pflav_010590, yobN, Pflav_051690.
- Thymine <=> Thymidine. Thymidine + Orthophosphate <=> Thymine + 2-Deoxy-D-ribose 1-phosphate (R01570, EC 2.4.2.4). Catalysed by thymidine phosphorylase: deoA (Pflav_064220).
- dTTP <=> dTMP. dTTP + H2O <=> dTMP + Diphosphate (R11323, EC 3.6.1.-). Catalysed by nucleoside triphosphate pyrophosphatase: Pflav_063600.
- Thymidine <=> dTMP. dTMP + H2O <=> Thymidine + Orthophosphate (R01569, EC 3.1.3.5). Catalysed by 5'-nucleotidase: Pflav_018250, Pflav_078980; 5'-nucleotidase: Pflav_049020; 5'/3'-nucleotidase: surE.
- 7,8-Diaminononanoate <=> 8-Amino-7-(carboxyamino)nonanoate. 7,8-Diaminononanoate + CO2 <=> 8-Amino-7-(carboxyamino)nonanoate (R12933, EC 6.3.3.3). Catalysed by dethiobiotin synthetase: bioD.
- 3-Oxopimeloyl-CoA <=> Glutaryl-CoA. 3-Oxopimeloyl-CoA + CoA <=> Glutaryl-CoA + Acetyl-CoA (R05586, EC 2.3.1.16). Catalysed by acetyl-CoA acyltransferase: fadA_1, fadA_2.
- Biotin <=> Biotinyl-5'-AMP. ATP + Biotin <=> Diphosphate + Biotinyl-5'-AMP (R01074, EC 6.3.4.15). Catalysed by BirA family transcriptional regulator, biotin operon repressor / biotin---[acetyl-CoA-carboxylase] ligase: Pflav_063480.
- Biotinyl-5'-AMP <=> Holo-[carboxylase]. Biotinyl-5'-AMP + Apo-[carboxylase] <=> AMP + Holo-[carboxylase] (R05145, EC 6.3.4.15). Catalysed by BirA family transcriptional regulator, biotin operon repressor / biotin---[acetyl-CoA-carboxylase] ligase: Pflav_063480.
- Urea-1-carboxylate <=> CO2. Urea-1-carboxylate + H2O <=> 2 CO2 + 2 Ammonia (R00005, EC 3.5.1.54). Catalysed by allophanate hydrolase: Pflav_040820.
- Urea <=> HCO3-. Urea + 2 H2O <=> HCO3- + 2 Ammonia (R13420, EC 3.5.1.5). Catalysed by urease subunit alpha: ureC (Pflav_006480); urease subunit beta: ureB (Pflav_006490); urease subunit gamma: ureA (Pflav_006500).
- HCO3- <=> CO2. HCO3- + H+ <=> CO2 + H2O (R10092, EC 4.2.1.1). Catalysed by carbonic anhydrase: Pflav_024500, Pflav_046700.
- Starch <=> Dextrin. Starch <=> Dextrin + Maltose (R02112, EC 3.2.1.1). Catalysed by alpha-amylase: Pflav_024110.
- Maltodextrin <=> Maltose. Maltodextrin + H2O <=> Maltose (R11262, EC 3.2.1.1). Catalysed by alpha-amylase: Pflav_024110.
- Maltose <=> D-Glucose. Maltose + H2O <=> 2 D-Glucose (R00028, EC 3.2.1.20). Catalysed by alpha-glucosidase: Pflav_030440, Pflav_055230, malZ, Pflav_082960.
- S-Adenosyl-L-homocysteine <=> S-Inosyl-L-homocysteine. S-Adenosyl-L-homocysteine + H2O <=> S-Inosyl-L-homocysteine + Ammonia (R00193, EC 3.5.4.28). Catalysed by 5-methylthioadenosine/S-adenosylhomocysteine deaminase: Pflav_010630, Pflav_010640, Pflav_060930.
- 4a-Hydroxytetrahydrobiopterin <=> Dihydrobiopterin. 4a-Hydroxytetrahydrobiopterin <=> Dihydrobiopterin + H2O (R04734, EC 4.2.1.96). Catalysed by 4a-hydroxytetrahydrobiopterin dehydratase: Pflav_063020, phhB (Pflav_081620).
- Naringenin <=> Naringenin 7-O-beta-D-glucoside. Naringenin 7-O-beta-D-glucoside + H2O <=> Naringenin + beta-D-Glucose (R13081, EC 3.2.1.21). Catalysed by beta-glucosidase: Pflav_004020, Pflav_013530, Pflav_019630, Pflav_039020, Pflav_039360, Pflav_057690; beta-glucosidase: Pflav_034830, Pflav_040090, Pflav_048140, Pflav_054510, Pflav_065890, Pflav_089680.
- Tyramine <=> 4-Hydroxyphenylacetaldehyde. Tyramine + H2O + Oxygen <=> 4-Hydroxyphenylacetaldehyde + Ammonia + Hydrogen peroxide (R02382, EC 1.4.3.21, 1.4.3.4). Catalysed by monoamine oxidase: Pflav_010590, yobN, Pflav_051690; primary-amine oxidase: Pflav_001570.
- 1,3-Diaminopropane <=> 3-Aminopropanal. 1,3-Diaminopropane + Oxygen + H2O <=> 3-Aminopropanal + Ammonia + Hydrogen peroxide (R03139, EC 1.4.3.21). Catalysed by primary-amine oxidase: Pflav_001570.
- (S)-4-Hydroxymandelonitrile <=> Dhurrin. Dhurrin + H2O <=> (S)-4-Hydroxymandelonitrile + beta-D-Glucose (R10035, EC 3.2.1.21). Catalysed by beta-glucosidase: Pflav_004020, Pflav_013530, Pflav_019630, Pflav_039020, Pflav_039360, Pflav_057690; beta-glucosidase: Pflav_034830, Pflav_040090, Pflav_048140, Pflav_054510, Pflav_065890, Pflav_089680.
- N-Acylsphingosine <=> Glucosylceramide. Glucosylceramide + H2O <=> D-Glucose + N-Acylsphingosine (R01498, EC 3.2.1.45). Catalysed by glucosylceramidase: srfJ (Pflav_002310).
- Reduced FMN <=> FMN. Reduced FMN + NADP+ <=> FMN + NADPH + H+ (R05706, EC 1.5.1.38). Catalysed by FMN reductase: Pflav_002800, Pflav_032520.
- Reduced FMN <=> Prenylated FMNH2. Dimethylallyl phosphate + Reduced FMN <=> Prenylated FMNH2 + Orthophosphate (R11225, EC 2.5.1.129). Catalysed by flavin prenyltransferase: ubiX.
- L-Ribulose 5-phosphate <=> L-Ribulose. ATP + L-Ribulose <=> ADP + L-Ribulose 5-phosphate (R02439, EC 2.7.1.16). Catalysed by L-ribulokinase: Pflav_087880.
- Formaldehyde <=> Formate. Formaldehyde + NAD+ + H2O <=> Formate + NADH + H+ (R00604, EC 1.2.1.46). Catalysed by glutathione-independent formaldehyde dehydrogenase: Pflav_045000.
- S-(Hydroxymethyl)glutathione <=> S-Formylglutathione. S-(Hydroxymethyl)glutathione + NAD+ <=> S-Formylglutathione + NADH + H+ (R06983, EC 1.1.1.284). Catalysed by S-(hydroxymethyl)glutathione dehydrogenase / alcohol dehydrogenase: Pflav_043820.
- S-Formylglutathione <=> Formate. S-Formylglutathione + H2O <=> Formate + Glutathione (R00527, EC 3.1.2.12). Catalysed by S-formylglutathione hydrolase: Pflav_041050.
- D-Galacturonate <=> D-Galactaro-1,5-lactone. D-Galacturonate + NAD+ <=> D-Galactaro-1,5-lactone + NADH + H+ (R10841, EC 1.1.1.203). Catalysed by uronate dehydrogenase: Pflav_052230.
- Ureidoacrylate <=> Aminoacrylate. Ureidoacrylate + H2O <=> Aminoacrylate + Carbamate (R09980, EC 3.5.1.110). Catalysed by ureidoacrylate peracid hydrolase: Pflav_022470.
- Dopamine <=> 3,4-Dihydroxyphenylacetaldehyde. Dopamine + H2O + Oxygen <=> 3,4-Dihydroxyphenylacetaldehyde + Ammonia + Hydrogen peroxide (R04300, EC 1.4.3.21, 1.4.3.4). Catalysed by monoamine oxidase: Pflav_010590, yobN, Pflav_051690; primary-amine oxidase: Pflav_001570.
- 3-Methoxytyramine <=> 3-Methoxy-4-hydroxyphenylacetaldehyde. 3-Methoxytyramine + H2O + Oxygen <=> 3-Methoxy-4-hydroxyphenylacetaldehyde + Hydrogen peroxide + Ammonia (R04890, EC 1.4.3.4). Catalysed by monoamine oxidase: Pflav_010590, yobN, Pflav_051690.
- 5-Oxoproline <=> L-Glutamate. ATP + 5-Oxoproline + 2 H2O <=> ADP + Orthophosphate + L-Glutamate (R00251, EC 3.5.2.9). Catalysed by 5-oxoprolinase (ATP-hydrolysing) subunit A: Pflav_069160.
- Propanoate <=> Propanoyl-CoA. ATP + Propanoate + CoA <=> ADP + Orthophosphate + Propanoyl-CoA (R00920, EC 6.2.1.13). Catalysed by acetate---CoA ligase (ADP-forming): Pflav_042990.
- Propanoate <=> Propanoyl-CoA. ATP + Propanoate + CoA <=> AMP + Diphosphate + Propanoyl-CoA (R00925, EC 6.2.1.1). Catalysed by acetyl-CoA synthetase: Pflav_016840, acsA.
- Propanoate <=> Propanoyl-CoA. Acetyl-CoA + Propanoate <=> Acetate + Propanoyl-CoA (R00928, EC 2.8.3.1). Catalysed by propionate CoA-transferase: Pflav_017120.
- Propanoate <=> Propanoyl phosphate. ATP + Propanoate <=> ADP + Propanoyl phosphate (R01353, EC 2.7.2.1). Catalysed by acetate kinase: ackA.
- D-Tagatose 6-phosphate <=> D-Tagatose 1,6-bisphosphate. D-Tagatose 6-phosphate + ATP <=> D-Tagatose 1,6-bisphosphate + ADP (R03236, EC 2.7.1.11). Catalysed by 6-phosphofructokinase 1: pfkA; ATP-dependent phosphofructokinase / diphosphate-dependent phosphofructokinase: pfkA1.
- D-Tagatose 6-phosphate <=> D-Tagatose 1,6-bisphosphate. CTP + D-Tagatose 6-phosphate <=> CDP + D-Tagatose 1,6-bisphosphate (R03237, EC 2.7.1.11). Catalysed by 6-phosphofructokinase 1: pfkA.
- D-Tagatose 6-phosphate <=> D-Tagatose 1,6-bisphosphate. UTP + D-Tagatose 6-phosphate <=> UDP + D-Tagatose 1,6-bisphosphate (R03238, EC 2.7.1.11). Catalysed by 6-phosphofructokinase 1: pfkA.
- D-Tagatose 6-phosphate <=> D-Tagatose 1,6-bisphosphate. ITP + D-Tagatose 6-phosphate <=> IDP + D-Tagatose 1,6-bisphosphate (R03239, EC 2.7.1.11). Catalysed by 6-phosphofructokinase 1: pfkA.
- myo-Inositol 4-phosphate <=> myo-Inositol. myo-Inositol 4-phosphate + H2O <=> myo-Inositol + Orthophosphate (R01186, EC 3.1.3.25). Catalysed by myo-inositol-1(or 4)-monophosphatase: Pflav_027190, suhB.
- Glycerone <=> Glycerone phosphate. Phosphoenolpyruvate + Glycerone <=> Pyruvate + Glycerone phosphate (R01012, EC 2.7.1.121). Catalysed by phosphoenolpyruvate---glycerone phosphotransferase subunit DhaK: dhaK (Pflav_003890), Pflav_017690, Pflav_030000; phosphoenolpyruvate---glycerone phosphotransferase subunit DhaL: Pflav_003880, Pflav_029990, Pflav_047440; phosphoenolpyruvate---glycerone phosphotransferase subunit DhaM: Pflav_003910.
- 4-Aminobutyraldehyde <=> 4-Aminobutanoate. 4-Aminobutyraldehyde + NADP+ + H2O <=> 4-Aminobutanoate + NADPH + H+ (R01986, EC 1.2.1.3). Catalysed by aldehyde dehydrogenase (NAD+): Pflav_012210, Pflav_043120, Pflav_063970, Pflav_063980.
- 4-Aminobutyraldehyde <=> 4-Aminobutanoate. 4-Aminobutyraldehyde + NAD+ + H2O <=> 4-Aminobutanoate + NADH + H+ (R02549, EC 1.2.1.3). Catalysed by aldehyde dehydrogenase (NAD+): Pflav_012210, Pflav_043120, Pflav_063970, Pflav_063980.
- N-Methylputrescine <=> 1-Methylpyrrolinium. N-Methylputrescine + Oxygen + H+ <=> 1-Methylpyrrolinium + Hydrogen peroxide + Ammonia (R04027, EC 1.4.3.21). Catalysed by primary-amine oxidase: Pflav_001570.
- L-Noradrenaline <=> 3,4-Dihydroxymandelaldehyde. L-Noradrenaline + H2O + Oxygen <=> 3,4-Dihydroxymandelaldehyde + Ammonia + Hydrogen peroxide (R02532, EC 1.4.3.4). Catalysed by monoamine oxidase: Pflav_010590, yobN, Pflav_051690.
- 3,4-Dihydroxymandelaldehyde <=> L-Adrenaline. L-Adrenaline + H2O + Oxygen <=> 3,4-Dihydroxymandelaldehyde + Methylamine + Hydrogen peroxide (R02919, EC 1.4.3.4). Catalysed by monoamine oxidase: Pflav_010590, yobN, Pflav_051690.
- L-Metanephrine <=> 3-Methoxy-4-hydroxyphenylglycolaldehyde. L-Metanephrine + H2O + Oxygen <=> 3-Methoxy-4-hydroxyphenylglycolaldehyde + Hydrogen peroxide + Methylamine (R04894, EC 1.4.3.4). Catalysed by monoamine oxidase: Pflav_010590, yobN, Pflav_051690.
- 3,4-Dihydroxymandelaldehyde <=> 3,4-Dihydroxyphenylethyleneglycol. 3,4-Dihydroxyphenylethyleneglycol + NAD+ <=> 3,4-Dihydroxymandelaldehyde + NADH + H+ (R04880, EC 1.1.1.1). Catalysed by S-(hydroxymethyl)glutathione dehydrogenase / alcohol dehydrogenase: Pflav_043820; alcohol dehydrogenase, propanol-preferring: Pflav_004610, Pflav_033830.
- L-Normetanephrine <=> 3-Methoxy-4-hydroxyphenylglycolaldehyde. L-Normetanephrine + H2O + Oxygen <=> 3-Methoxy-4-hydroxyphenylglycolaldehyde + Ammonia + Hydrogen peroxide (R04893, EC 1.4.3.4). Catalysed by monoamine oxidase: Pflav_010590, yobN, Pflav_051690.
- Creatinine <=> Creatine. Creatinine + H2O <=> Creatine (R01884, EC 3.5.2.10). Catalysed by creatinine amidohydrolase: Pflav_009580.
- L-Glutamate 5-semialdehyde <=> L-Glutamate. L-Glutamate 5-semialdehyde + NAD+ + H2O <=> L-Glutamate + NADH + H+ (R00245, EC 1.2.1.88). Catalysed by 1-pyrroline-5-carboxylate dehydrogenase: putA_1.
- 3'-Phosphoadenylyl sulfate <=> Adenylyl sulfate. 3'-Phosphoadenylyl sulfate + H2O <=> Adenylyl sulfate + Orthophosphate (R00508, EC 3.1.3.7). Catalysed by bifunctional oligoribonuclease and PAP phosphatase NrnA: Pflav_087200.
- Parapyruvate <=> Pyruvate. Parapyruvate <=> 2 Pyruvate (R00008, EC 4.1.3.17). Catalysed by 4-hydroxy-4-methyl-2-oxoglutarate aldolase: Pflav_020780, Pflav_024000, Pflav_043020.
- D-Galactose <=> D-Tagatose (R13545, EC 5.3.1.4). Catalysed by L-arabinose isomerase: araA_1, araA_2.
- Arabinan <=> L-Arabinose. Arabinan + H2O <=> Arabinan + L-Arabinose (R01762, EC 3.2.1.55). Catalysed by alpha-L-arabinofuranosidase: Pflav_041130.
- Lactose <=> alpha-D-Glucose + D-Galactose. Lactose + H2O <=> alpha-D-Glucose + D-Galactose (R01678, EC 3.2.1.23). Catalysed by beta-galactosidase: lacZ (Pflav_040150).
- Raffinose <=> Sucrose. Raffinose + H2O <=> D-Galactose + Sucrose (R01103, EC 3.2.1.22). Catalysed by alpha-galactosidase: galA (Pflav_034320), Pflav_079160.
- Melibiose <=> D-Glucose. Melibiose + H2O <=> D-Galactose + D-Glucose (R01101, EC 3.2.1.22). Catalysed by alpha-galactosidase: galA, Pflav_079160.
- D-Gal alpha 1->6D-Gal alpha 1->6D-Glucose <=> D-Galactose. D-Gal alpha 1->6D-Gal alpha 1->6D-Glucose + H2O <=> D-Galactose + Melibiose (R05549, EC 3.2.1.22). Catalysed by alpha-galactosidase: galA, Pflav_079160.
- Raffinose <=> Stachyose. Stachyose + H2O <=> Raffinose + D-Galactose (R03634, EC 3.2.1.22). Catalysed by alpha-galactosidase: galA, Pflav_079160.
- sn-Glycerol 3-phosphate <=> Glycerol. sn-Glycerol 3-phosphate + H2O <=> Glycerol + Orthophosphate (R00841, EC 3.1.3.21). Catalysed by glycerol-1-phosphatase: Pflav_007740.
- sn-Glycerol 3-phosphate <=> Glycerone phosphate. sn-Glycerol 3-phosphate + NAD+ <=> Glycerone phosphate + NADH + H+ (R00842, EC 1.1.1.94). Catalysed by glycerol-3-phosphate dehydrogenase (NAD(P)+): Pflav_085540.
- sn-Glycerol 3-phosphate <=> Glycerone phosphate. sn-Glycerol 3-phosphate + NADP+ <=> Glycerone phosphate + NADPH + H+ (R00844, EC 1.1.1.94). Catalysed by glycerol-3-phosphate dehydrogenase (NAD(P)+): Pflav_085540.
- sn-Glycerol 3-phosphate <=> Glycerol. ATP + Glycerol <=> ADP + sn-Glycerol 3-phosphate (R00847, EC 2.7.1.30). Catalysed by glycerol kinase: Pflav_073640.
- sn-Glycerol 3-phosphate <=> Glycerone phosphate. sn-Glycerol 3-phosphate + FAD <=> Glycerone phosphate + FADH2 (R00848, EC 1.1.5.3). Catalysed by glycerol-3-phosphate dehydrogenase: Pflav_066430.
- 1,2-Diacyl-sn-glycerol <=> Phosphatidate. ATP + 1,2-Diacyl-sn-glycerol <=> ADP + Phosphatidate (R02240, EC 2.7.1.107). Catalysed by diacylglycerol kinase (ATP): Pflav_004240, Pflav_035110.
- 1,2-Diacyl-sn-glycerol <=> 3-D-Glucosyl-1,2-diacylglycerol. UDP-glucose + 1,2-Diacyl-sn-glycerol <=> UDP + 3-D-Glucosyl-1,2-diacylglycerol (R02689, EC 2.4.1.315). Catalysed by processive 1,2-diacylglycerol beta-glucosyltransferase: Pflav_046420.
- 3-D-Glucosyl-1,2-diacylglycerol <=> Diglucosyldiacylglycerol. 3-D-Glucosyl-1,2-diacylglycerol + UDP-glucose <=> Diglucosyldiacylglycerol + UDP (R04377, EC 2.4.1.315). Catalysed by processive 1,2-diacylglycerol beta-glucosyltransferase: Pflav_046420.
- N-Acetyl-D-glucosamine 6-phosphate <=> D-Glucosamine 6-phosphate. N-Acetyl-D-glucosamine 6-phosphate + H2O <=> D-Glucosamine 6-phosphate + Acetate (R02059, EC 3.5.1.25). Catalysed by N-acetylglucosamine-6-phosphate deacetylase: nagA (Pflav_066610).
- N-Acetyl-D-glucosamine 6-phosphate <=> N-Acetylmuramic acid 6-phosphate. (R)-Lactate + N-Acetyl-D-glucosamine 6-phosphate <=> N-Acetylmuramic acid 6-phosphate + H2O (R08555, EC 4.2.1.126). Catalysed by N-acetylmuramic acid 6-phosphate etherase: murQ (Pflav_083120).
- cis-4-Hydroxy-D-proline <=> 1-Pyrroline-4-hydroxy-2-carboxylate. cis-4-Hydroxy-D-proline + Oxygen <=> 1-Pyrroline-4-hydroxy-2-carboxylate + Hydrogen peroxide (R04221, EC 1.4.3.3). Catalysed by D-amino-acid oxidase: Pflav_048460.
- 1-Aminocyclopropane-1-carboxylate <=> 2-Oxobutanoate. 1-Aminocyclopropane-1-carboxylate + H2O <=> 2-Oxobutanoate + Ammonia (R00997, EC 3.5.99.7). Catalysed by 1-aminocyclopropane-1-carboxylate deaminase: Pflav_074950.
- Phytic acid <=> D-myo-Inositol 1,2,4,5,6-pentakisphosphate. Phytic acid + H2O <=> D-myo-Inositol 1,2,4,5,6-pentakisphosphate + Orthophosphate (R03371, EC 3.1.3.8). Catalysed by 3-phytase: Pflav_045840.
- Lactosylceramide <=> Globotriaosylceramide. H2O + Globotriaosylceramide <=> D-Galactose + Lactosylceramide (R05961, EC 3.2.1.22). Catalysed by alpha-galactosidase: galA, Pflav_079160.
- Globotriaosylceramide <=> Globoside. H2O + Globoside <=> N-Acetyl-D-galactosamine + Globotriaosylceramide (R05963, EC 3.2.1.52). Catalysed by hexosaminidase: Pflav_072380.
- GM3 <=> GM2. GM2 + H2O <=> GM3 + N-Acetyl-D-galactosamine (R06004, EC 3.2.1.52). Catalysed by hexosaminidase: Pflav_072380.
- Pectate <=> 4-(4-Deoxy-alpha-D-gluc-4-enuronosyl)-D-galacturonate. Pectate <=> 4-(4-Deoxy-alpha-D-gluc-4-enuronosyl)-D-galacturonate + Pectate (R02361, EC 4.2.2.2). Catalysed by pectate lyase: Pflav_002010, pelA (Pflav_035790), Pflav_042060, Pflav_048560, Pflav_066700, Pflav_066710, Pflav_066720, pel_2 (Pflav_066730), Pflav_085340, Pflav_085350; pectate lyase: Pflav_023140.
- CDP-diacylglycerol <=> Phosphatidylglycerophosphate. CDP-diacylglycerol + sn-Glycerol 3-phosphate <=> CMP + Phosphatidylglycerophosphate (R01801, EC 2.7.8.5). Catalysed by CDP-diacylglycerol---glycerol-3-phosphate 3-phosphatidyltransferase: pgsA_5 (Pflav_087610).
- CDP-diacylglycerol + Phosphatidylglycerol <=> Cardiolipin. Phosphatidylglycerol + CDP-diacylglycerol <=> Cardiolipin + CMP (R02030, EC 2.7.8.41). Catalysed by cardiolipin synthase (CMP-forming): pgsA_2 (Pflav_035640).
- D-Glucose 6-phosphate <=> D-Glucose. ATP + D-Glucose <=> ADP + D-Glucose 6-phosphate (R00299, EC 2.7.1.2). Catalysed by glucokinase: Pflav_030420, Pflav_053070, Pflav_066620.
- D-Glucose 6-phosphate <=> D-Fructose 6-phosphate (R00771, EC 5.3.1.9). Catalysed by glucose-6-phosphate isomerase: pgi, pgi2; glucose/mannose-6-phosphate isomerase: Pflav_061720.
- D-Glucose 6-phosphate <=> 1D-myo-Inositol 3-phosphate (R07324, EC 5.5.1.4). Catalysed by myo-inositol-1-phosphate synthase: Pflav_056070, Pflav_070200.
- D-Ornithine <=> 5-Amino-2-oxopentanoic acid. D-Ornithine + H2O + Oxygen <=> 5-Amino-2-oxopentanoic acid + Ammonia + Hydrogen peroxide (R02457, EC 1.4.3.3). Catalysed by D-amino-acid oxidase: Pflav_048460.
- Lactosylceramide <=> Glucosylceramide. Lactosylceramide + H2O <=> Glucosylceramide + D-Galactose (R03355, EC 3.2.1.23). Catalysed by beta-galactosidase: lacZ.
- Lactosylceramide sulfate <=> Gangliotriaosylceramide-II3 sulfate. Gangliotriaosylceramide-II3 sulfate + H2O <=> Lactosylceramide sulfate + N-Acetyl-D-galactosamine (R12963, EC 3.2.1.52). Catalysed by hexosaminidase: Pflav_072380.
- Glutathione <=> Cys-Gly. Glutathione + H2O <=> Cys-Gly + L-Glutamate (R00494, EC 3.4.19.13). Catalysed by gamma-glutamyltranspeptidase / glutathione hydrolase: Pflav_067710, Pflav_077010.
- Cys-Gly <=> Glycine + L-Cysteine. Cys-Gly + H2O <=> L-Cysteine + Glycine (R00899, EC 3.4.11.1, 3.4.11.2). Catalysed by leucyl aminopeptidase: pepA (Pflav_053740), Pflav_065220; aminopeptidase N: Pflav_057950, pepN (Pflav_058700).
- Glutathione <=> (5-L-Glutamyl)-L-amino acid. Glutathione + L-Amino acid <=> Cys-Gly + (5-L-Glutamyl)-L-amino acid (R01262, EC 2.3.2.2). Catalysed by gamma-glutamyltranspeptidase / glutathione hydrolase: Pflav_067710, Pflav_077010.
- R-S-Glutathione <=> R-S-Cysteinylglycine. R-S-Glutathione + H2O <=> R-S-Cysteinylglycine + L-Glutamate (R03916, EC 2.3.2.2). Catalysed by gamma-glutamyltranspeptidase / glutathione hydrolase: Pflav_067710, Pflav_077010.
- R-S-Cysteinylglycine <=> S-Substituted L-cysteine. R-S-Cysteinylglycine + H2O <=> S-Substituted L-cysteine + Glycine (R04951, EC 3.4.11.1, 3.4.11.2). Catalysed by leucyl aminopeptidase: pepA, Pflav_065220; aminopeptidase N: Pflav_057950, pepN.
- Glutathione disulfide <=> Glutathione. Hydrogen peroxide + 2 Glutathione <=> Glutathione disulfide + 2 H2O (R00274, EC 1.11.1.9). Catalysed by glutathione peroxidase: Pflav_038450.
- L-Fucose <=> L-Fucono-1,5-lactone. L-Fucose + NAD+ <=> L-Fucono-1,5-lactone + NADH + H+ (R08926, EC 1.1.1.122). Catalysed by D-threo-aldose 1-dehydrogenase: Pflav_037570.
- L-Fucono-1,5-lactone <=> L-Fuconate. L-Fucono-1,5-lactone + H2O <=> L-Fuconate (R10689, EC 3.1.1.120). Catalysed by L-fucono-1,5-lactonase: Pflav_037560.
- Peptide <=> L-Proline. Peptide + H2O <=> L-Proline + Peptide (R00135, EC 3.4.11.5). Catalysed by proline iminopeptidase: pip (Pflav_024510).
- (R)-Malate <=> Pyruvate. (R)-Malate + NAD+ <=> Pyruvate + CO2 + NADH + H+ (R00215, EC 1.1.1.83). Catalysed by tartrate dehydrogenase/decarboxylase / D-malate dehydrogenase: ttuC (Pflav_046520), Pflav_052110.
- 4-Carboxy-4-hydroxy-2-oxoadipate <=> Oxaloacetate. 4-Carboxy-4-hydroxy-2-oxoadipate <=> Oxaloacetate + Pyruvate (R00350, EC 4.1.3.17). Catalysed by 4-hydroxy-4-methyl-2-oxoglutarate aldolase: Pflav_020780, Pflav_024000, Pflav_043020.
- 4-Hydroxy-2-oxoglutarate <=> Glyoxylate. 4-Hydroxy-2-oxoglutarate <=> Pyruvate + Glyoxylate (R00470, EC 4.1.3.42). Catalysed by 2-dehydro-3-deoxyphosphogluconate aldolase / (4S)-4-hydroxy-2-oxoglutarate aldolase: Pflav_053960, Pflav_060850.
- L-Asparagine <=> L-Aspartate. L-Asparagine + H2O <=> L-Aspartate + Ammonia (R00485, EC 3.5.1.1). Catalysed by L-asparaginase: Pflav_050740.
- Formamide <=> Ammonia. Formamide + H2O <=> Formate + Ammonia (R00524, EC 3.5.1.49). Catalysed by formamidase: Pflav_038130.
- L-Asparagine <=> L-Aspartate. ATP + L-Aspartate + L-Glutamine + H2O <=> AMP + Diphosphate + L-Asparagine + L-Glutamate (R00578, EC 6.3.5.4). Catalysed by asparagine synthase (glutamine-hydrolysing): asnB (Pflav_049280).
- ITP <=> IMP. ITP + H2O <=> IMP + Diphosphate (R00720, EC 3.6.1.66). Catalysed by XTP/dITP diphosphohydrolase: Pflav_060630.
- ITP <=> IDP. ATP + IDP <=> ADP + ITP (R00722, EC 2.7.4.6). Catalysed by nucleoside-diphosphate kinase: ndk.
- Ethanol <=> Acetaldehyde. Ethanol + NAD+ <=> Acetaldehyde + NADH + H+ (R00754, EC 1.1.1.1). Catalysed by S-(hydroxymethyl)glutathione dehydrogenase / alcohol dehydrogenase: Pflav_043820; alcohol dehydrogenase, propanol-preferring: Pflav_004610, Pflav_033830.
- D-Sorbitol <=> D-Fructose. D-Sorbitol + NAD+ <=> D-Fructose + NADH + H+ (R00875, EC 1.1.1.14). Catalysed by L-iditol 2-dehydrogenase: Pflav_029120, Pflav_052060, Pflav_072160.
- Dolichyl phosphate D-mannose <=> GDP-mannose + Dolichyl phosphate. GDP-mannose + Dolichyl phosphate <=> GDP + Dolichyl phosphate D-mannose (R01009, EC 2.4.1.83). Catalysed by dolichol-phosphate mannosyltransferase: Pflav_007300, Pflav_080350, Pflav_084290.
- D-Ribose <=> D-Ribose 5-phosphate. ATP + D-Ribose <=> ADP + D-Ribose 5-phosphate (R01051, EC 2.7.1.15). Catalysed by ribokinase: rbsK_1 (Pflav_044020), rbsK_2 (Pflav_084560).
